One subsystem of Leptolyngbya_sp.O-77 (paromita98/RECONSTRUCTION-OF-GENOME-SCALE-METABOLIC-MODEL), a genome-scale metabolic model of an organism or community that the file does not name: 5 reactions and 2 genes.

reaction | equation | compartment | EC | gene rule | PMID
Putrescine:oxygen oxidoreductase (deaminating) | H2O + O2 + Putrescine → NH3 + H2O2 + 4-Aminobutanal | cytosol | 1.4.3.22 | NZ_AP017367_1_2337807_2335879 | -
1H-Imidazole-4-ethanamine:oxygen oxidoreductase (deaminating) (copper-containing) | H2O + O2 + Histamine → NH3 + H2O2 + Imidazole acetaldehyde | cytosol | 1.4.3.22 | NZ_AP017367_1_2337807_2335879 | -
Tryptamine:oxygen oxidoreductase(deaminating)(flavin-containing) | H2O + O2 + Tryptamine → NH3 + H2O2 + Indoleacetaldehyde | cytosol | 1.4.3.22 | NZ_AP017367_1_2337807_2335879 or NZ_AP017367_1_3913643_3914974 | -
primary-amine oxidase | H2O + O2 + 1,3-Propanediamine → NH3 + H2O2 + 3-Aminopropanal | cytosol | 1.4.3.22 | NZ_AP017367_1_2337807_2335879 | -
rxn03639 | H2O + O2 + N-Methylputrescine → NH3 + H2O2 + 4-Methylaminobutanal | cytosol | 1.4.3.22 | NZ_AP017367_1_2337807_2335879 | -

Genes: NZ_AP017367_1_2337807_2335879, NZ_AP017367_1_3913643_3914974

Subsystem: N-methyl-Δ1-pyrrolinium cation biosynthesis